Draft_meliloti_refined_model (diCenzo-GC/Tn-Core): Fatty acid elongation
Organism: an organism or community that the file does not name
19 reactions and 11 genes.
The model file names no subsystems; reactions are grouped by the subsystem or pathway that their identifiers have in BiGG, VMH, KEGG or MetaCyc, so a group may be only a fragment of its pathway.

reaction | equation | compartment | EC | gene rule | PMID
rxn03239_c0: (S)-3-Hydroxyhexadecanoyl-CoA:NAD+ oxidoreductase | NAD + (S)-3-Hydroxyhexadecanoyl-CoA <=> H+ + NADH + 3-Oxopalmitoyl-CoA | cytosol | 1.1.1.211, 1.1.1.35 | ((sma1452 or smc02227 or smc01638) and smc02227) or (sma1452 or smc02227 or smc01638) | -
rxn02804_c0: myristoyl-CoA:acetylCoA C-myristoyltransferase | Acetyl-CoA + Myristoyl-CoA <=> CoA + 3-Oxopalmitoyl-CoA | cytosol | 2.3.1.155, 2.3.1.16 | smc00966 or sma1450 or smc02228 | -
rxn03248_c0: Hexanoyl-CoA:acetyl-CoA C-acyltransferase | Acetyl-CoA + Hexanoyl-CoA <=> CoA + 3-Oxooctanoyl-CoA | cytosol | 2.3.1.16 | sma1450 or smc02228 or smc00966 | -
rxn03246_c0: (S)-Hydroxyoctanoyl-CoA:NAD+ oxidoreductase | NAD + (S)-Hydroxyoctanoyl-CoA <=> H+ + NADH + 3-Oxooctanoyl-CoA | cytosol | 1.1.1.211, 1.1.1.35 | (smc02227 and (smc02227 or sma1452 or smc01638)) or (smc01638 or smc02227 or sma1452) | -
rxn03245_c0: (S)-Hydroxydecanoyl-CoA hydro-lyase | (S)-Hydroxydecanoyl-CoA <=> H2O + (2E)-Decenoyl-CoA | cytosol | 4.2.1.17, 4.2.1.74 | smc01638 or smc00976 or smc01669 | -
rxn02911_c0: (S)-3-Hydroxydodecanoyl-CoA hydro-lyase | (S)-3-Hydroxydodecanoyl-CoA <=> H2O + (2E)-Dodecenoyl-CoA | cytosol | 4.2.1.17, 4.2.1.74 | smc01638 or smc00976 or smc01669 | -
rxn06777_c0: (S)-3-Hydroxytetradecanoyl-CoA:NAD+ oxidoreductase | NAD + (S)-3-Hydroxytetradecanoyl-CoA <=> H+ + NADH + 3-Oxotetradecanoyl-CoA | cytosol | 1.1.1.211, 1.1.1.35 | (smc02227 and (sma1452 or smc02227 or smc01638)) or (smc02227 or sma1452 or smc01638) | -
rxn06510_c0: Lauroyl-CoA:acetyl-CoA C-acyltransferase | Acetyl-CoA + Lauroyl-CoA <=> CoA + 3-Oxotetradecanoyl-CoA | cytosol | 2.3.1.16 | smc00966 or smc02228 or sma1450 | -
rxn03240_c0: (S)-3-Hydroxyhexadecanoyl-CoA hydro-lyase | (S)-3-Hydroxyhexadecanoyl-CoA <=> H2O + (2E)-Hexadecenoyl-CoA | cytosol | 4.2.1.17, 4.2.1.74 | smc01669 or smc00976 or smc01638 | -
rxn03244_c0: (S)-Hydroxydecanoyl-CoA:NAD+ oxidoreductase | NAD + (S)-Hydroxydecanoyl-CoA <=> H+ + NADH + 3-Oxodecanoyl-CoA | cytosol | 1.1.1.211, 1.1.1.35 | ((smc02227 or sma1452 or smc01638) and smc02227) or (smc01638 or sma1452 or smc02227) | -
rxn02680_c0: Octanoyl-CoA:acetyl-CoA C-acyltransferase | Acetyl-CoA + Octanoyl-CoA <=> CoA + 3-Oxodecanoyl-CoA | cytosol | 2.3.1.16 | smc00966 or sma1450 or smc02228 | -
rxn03247_c0: (S)-Hydroxyoctanoyl-CoA hydro-lyase | (S)-Hydroxyoctanoyl-CoA <=> H2O + (2E)-Octenoyl-CoA | cytosol | 4.2.1.17, 4.2.1.74 | smc01669 or smc00976 or smc01638 | -
rxn03243_c0: Decanoyl-CoA:acetyl-CoA C-acyltransferase | Acetyl-CoA + Decanoyl-CoA <=> CoA + 3-Oxododecanoyl-CoA | cytosol | 2.3.1.16 | smc00966 or sma1450 or smc02228 | -
rxn03242_c0: (S)-3-Hydroxydodecanoyl-CoA:NAD+ oxidoreductase | NAD + (S)-3-Hydroxydodecanoyl-CoA <=> H+ + NADH + 3-Oxododecanoyl-CoA | cytosol | 1.1.1.211, 1.1.1.35 | (smc02227 and (sma1452 or smc02227 or smc01638)) or (sma1452 or smc02227 or smc01638) | -
rxn06037_c0: (3S)-3-Hydroxyacyl-CoA:NAD+ oxidoreductase | NAD + (S)-3-Hydroxyacyl-CoA <=> H+ + NADH + 3-Oxoacyl-CoA | cytosol | 1.1.1.-, 1.1.1.211, 1.1.1.35 | smc02227 or sma1452 or smc01638 | -
rxn06038_c0: (3R)-3-Hydroxyacyl-CoA:NADP+ oxidoreductase | NADP + (R)-3-Hydroxyacyl-CoA <=> H+ + NADPH + 3-Oxoacyl-CoA | cytosol | 1.1.1.330, 1.1.1.36 | smc03878 | -
rxn03249_c0: (S)-Hydroxyhexanoyl-CoA:NAD+ oxidoreductase | NAD + (S)-Hydroxyhexanoyl-CoA <=> H+ + NADH + 3-Oxohexanoyl-CoA | cytosol | 1.1.1.211, 1.1.1.35 | (smc02227 and (smc01638 or sma1452 or smc02227)) or (sma1452 or smc02227 or smc01638) | -
rxn00874_c0: butanoyl CoA acetyl CoA C butanoyltransferase | Acetyl-CoA + Butyryl-CoA <=> CoA + 3-Oxohexanoyl-CoA | cytosol | 2.3.1.16, 2.3.1.9 | (smc00966 or smc02228 or sma1450) or (smc02228 or sma1450 or smc03879 or smc00966 or smb20589) | -
rxn03241_c0: (S)-3-Hydroxytetradecanoyl-CoA hydro-lyase | (S)-3-Hydroxytetradecanoyl-CoA <=> H2O + (2E)-Tetradecenoyl-CoA | cytosol | 4.2.1.17, 4.2.1.74 | smc00976 or smc01638 or smc01669 | -

Genes: sma1452, smc02227, smc01638, sma1450, smc02228, smc00966, smc00976, smc01669, smc03879, smb20589, smc03878